One subsystem of iCHOv1 (SBRG/bigg_models_data), a genome-scale metabolic model of an organism or community that the file does not name: 27 reactions and 40 genes.

- H+ + H2O + 1-piperideine-6-carboxylate <-> L-allysine in the cytosol. AAPSAS, no gene assigned.
- NAD(1-) + H2O + L-allysine <-> 2 H+ + NADH(2-) + L-2-aminoadipate(1-) in the cytosol. L-2-Aminoadipate-6-semialdehyde:NAD+ 6-oxidoreductase Lysine degradation EC:1.2.1.31, encoded by 100756509.
- 2-Oxoglutarate + L-2-aminoadipate(1-) <-> L-glutamate(1-) + 2-oxoadipate(2-) in the cytosol. 2-aminoadipate transaminase, irreversible, encoded by 100771752.
- 2-Oxoglutarate [mitochondrion] + L-2-aminoadipate(1-) [cytosol] <-> 2-Oxoglutarate [cytosol] + L-2-aminoadipate(1-) [mitochondrion]. L-2-aminoadipate shuttle (cytosol/mitochondria), encoded by 100756680.
- 2-Oxoglutarate + L-2-aminoadipate(1-) <-> L-glutamate(1-) + 2-oxoadipate(2-) in the mitochondrion. L-2-Aminoadipate:2-oxoglutarate aminotransferase Lysine biosynthesis / Lysine degradation EC:2.6.1.39, no gene assigned.
- NAD(1-) + CoA + 2-oxoadipate(2-) -> NADH(2-) + CO2 + Glutaryl-CoA(5-); pentanedioyl-CoA in the mitochondrion. 2-Oxoadipate:lipoamde 2-oxidoreductase(decarboxylating and acceptor-succinylating) (mitochondria) (EC 1.2.1.52, 1.2.4.2, 1.8.1.4), encoded by (100764862) and (100758466) and (100689437) or (100769436) and (100758466) and (100689437) or (100753689) and (100758466) and (100689437).
- H2O + NAD(1-) + L-saccharopinate(1-) <-> H+ + NADH(2-) + L-glutamate(1-) + L-allysine in the mitochondrion. N6-(L-1,3-Dicarboxypropyl)-L-lysine:NAD+ oxidoreductase; N6-(L-1,3-Dicarboxypropyl)-L-lysine:NAD+ oxidoreductase (L-glutamate-forming) Lysine degradation EC:1.5.1.9, no gene assigned.
- H2O + NAD(1-) + L-allysine -> 2 H+ + NADH(2-) + L-2-aminoadipate(1-) in the mitochondrion. L-aminoadipate-semialdehyde dehydrogenase (NADH), mitochondrial (EC 1.2.1.31), encoded by 100756509.
- O2 + 2-Oxoglutarate + 4-(trimethylammonio)butanoate -> CO2 + L-Carnitine + Succinate in the cytosol. 4-Trimethylammoniobutanoate,2-oxoglutarate:oxygen oxidoreductase (3-hydroxylating) (EC 1.14.11.1), encoded by 100759730.
- O2 + 2-Oxoglutarate + N6,N6,N6-Trimethyl-L-lysine -> CO2 + Succinate + 3-Hydroxy-N6,N6,N6-trimethyl-L-lysine in the cytosol. trimethyllysine dioxygenase (EC 1.14.11.8), encoded by 100757720.
- H+ + 3-Hydroxy-N6,N6,N6-trimethyl-L-lysine -> Glycine + 4-trimethylammoniobutanal in the cytosol. glycine hydroxymethyltransferase (EC 4.1.2.-), encoded by 100773080.
- NAD(1-) + H2O + 4-trimethylammoniobutanal -> 2 H+ + NADH(2-) + 4-(trimethylammonio)butanoate in the cytosol. 4-trimethylaminobutyraldehyde dehydrogenase (EC 1.2.1.47), encoded by 100758951.
- O2 + 2-Oxoglutarate + Procollagen L-lysine -> CO2 + Succinate + erythro-5-hydroxy-L-lysine (part of procollagen) in the cytosol. Procollagen-lysine 1, 2-oxoglutarate 5-dioxygenase (EC 1.14.11.4), encoded by (100762939) or (100763844).
- UDP-D-galactose(2-) + erythro-5-hydroxy-L-lysine (part of procollagen) -> UDP + galactosylated erythro-5-hydroxy-L-lysine (part of procollagen) in the cytosol. Procollagen galactosyltransferase, encoded by (100774081) or (100764465).
- H+ + 3-Hydroxy-N6,N6,N6-trimethyl-L-lysine -> Glycine + 4-trimethylammoniobutanal in the mitochondrion. glycine hydroxymethyltransferase, mitochondrial (EC 4.1.2.-), encoded by 100754714.
- GTP + erythro-5-hydroxy-L-lysine -> H+ + GDP + 5-Phosphonooxy-L-lysine in the cytosol. hydroxylysine kinase (EC 2.7.1.81), encoded by 100756410.
- H2O + 5-Phosphonooxy-L-lysine -> Ammonium + phosphate + L-allysine in the cytosol. 5-phosphonooxy-L-lysine phosphate-lyase (EC 4, 4.2.3.134), no gene assigned.
- Peptidyl-L-lysine + S-Adenosyl-L-methionine -> Histone N6-methyl-L-lysine + S-Adenosyl-L-homocysteine in the nucleus. histone-lysine N-methyltransferase, nuclear, encoded by (100754544) or (100771005) or (100755145) or (100764568) or (100767175) or (100774155) or (100765697) or (100767367) or (100774411) or (100753962) or (100756731) or (100758055) or (100765637) or (100760424) or (100769417).
- S-Adenosyl-L-methionine + Histone N6-methyl-L-lysine -> S-Adenosyl-L-homocysteine + Protein N6,N6-dimethyl-L-lysine in the nucleus. histone-lysine N-methyltransferase, nuclear, encoded by (100754544) or (100771005) or (100755145) or (100764568) or (100767175) or (100774155) or (100765697) or (100767367) or (100774411) or (100753962) or (100756731) or (100758055) or (100765637) or (100760424) or (100769417).
- S-Adenosyl-L-methionine + Protein N6,N6-dimethyl-L-lysine -> S-Adenosyl-L-homocysteine + Protein N6,N6,N6-trimethyl-L-lysine in the nucleus. histone-lysine N-methyltransferase, nuclear (EC 2.1.1.60), encoded by (100754544) or (100771005) or (100755145) or (100764568) or (100767175) or (100774155) or (100765697) or (100767367) or (100774411) or (100753962) or (100756731) or (100758055) or (100765637) or (100760424) or (100769417).
- H2O + Protein N6,N6,N6-trimethyl-L-lysine -> peptide sans lysine + N6,N6,N6-Trimethyl-L-lysine in the endoplasmic reticulum. protein lysine peptidase (endoplasmic reticulum), encoded by (100769695 and 100755739 and 100753146) and (100762175 and 100752256).
- H2O + O2 + L-lysinium(1+) -> Hydrogen peroxide + Ammonium + 6-amino-2-oxohexanoic acid in the peroxisome. L-lysine oxidase, peroxisomal (EC 1.4.3.14), no gene assigned.
- 6-amino-2-oxohexanoic acid -> H2O + 1-piperideine-2-carboxylate in the peroxisome. PPD2CSPp, no gene assigned.
- H+ + NADH(2-) + 1-piperideine-2-carboxylate -> NAD(1-) + L-pipecolic acid; piperidine-2-carboxylic acid in the peroxisome. delta1-piperideine-2-carboxylate reductase, perixosomal (EC 1.5.1.1, 1.5.1.21), no gene assigned.
- O2 + L-pipecolic acid; piperidine-2-carboxylic acid -> H+ + Hydrogen peroxide + 1-piperideine-6-carboxylate in the peroxisome. L-pipecolate oxidase, peroxisomal (EC 1.5.3.7), encoded by 100765858.
- H+ + NADPH(-4) + 2-Oxoglutarate + L-lysinium(1+) -> H2O + NADP(-3) + L-saccharopinate(1-) in the mitochondrion. saccharopine dehydrogenase (NADP, L-lysine forming), mitochondrial (EC 1.5.1.8), encoded by 100751161.
- H2O + NADP(-3) + L-saccharopinate(1-) -> H+ + NADPH(-4) + L-glutamate(1-) + L-allysine in the mitochondrion. saccharopine dehydrogenase (NAD, L-glutamate forming), mitochondrial (EC 1.5.1.10, 1.5.1.9), encoded by 100751161.

Subsystem: LYSINE METABOLISM